EMBL GEMs Turicibacter sanguinis PC909: NAD Metabolism
Organism: Turicibacter sanguinis PC909
4 reactions and 4 genes.
The model file names no subsystems; reactions are grouped by the subsystem or pathway that their identifiers have in BiGG, VMH, KEGG or MetaCyc, so a group may be only a fragment of its pathway.

1. Nicotinate-mononucleotide adenylyltransferase (NADS2), EC 6.3.5.1
   ATP + Deamino-NAD+ + L-Glutamine + H2O => AMP + L-Glutamate + H+ + NAD+ + Diphosphate  (cytosol)
   Genes: HLK68_RS12975 [WP_006783354_1]

2. Nicotinamide ribonucleotide phosphohydrolase (NMNHYD), EC 3.1.3.5
   H2O + NMN => Phosphate + N Ribosylnicotinamide C11H15N2O5  (cytosol)
   Genes: WP_006783920.1 or HLK68_RS00385 [WP_006784276_1] or surE [WP_006785217_1]

3. Nicotinate D-ribonucleotide synthase (ATP) (NICRNS), EC 2.7.1.173
   ATP + Nicotinate D-ribonucleoside => ADP + H+ + Nicotinate D-ribonucleotide  (cytosol)
   Genes: HLK68_RS00385 [WP_006784276_1]

4. 5'-nucleotidase (NT5C), EC 3.1.3.5
   H2O + Nicotinate D-ribonucleotide => Phosphate + Nicotinate D-ribonucleoside  (cytosol)
   Genes: WP_006783920.1 or surE [WP_006785217_1]

Genes: HLK68_RS12975, HLK68_RS00385, WP_006783920.1, surE